. (ModelSEED/MicrobiomeNotebooks): Lysine degradation
Organism: Phocaeicola dorei DSM 17855
4 reactions and 3 genes.
The model file names no subsystems; reactions are grouped by the subsystem or pathway that their identifiers have in BiGG, VMH, KEGG or MetaCyc, so a group may be only a fragment of its pathway.

1. L-lysine carboxy-lyase (cadaverine-forming), EC 4.1.1.18
   L-Lysine + H+ => CO2 + Cadaverine  (cytosol)
   Genes: NONBJF_07410

2. L-Lysine 2,3-aminomutase, EC 5.4.3.2
   L-Lysine <=> L-beta-Lysine  (cytosol)
   Genes: NONBJF_15320

3. N6-(L-1,3-Dicarboxypropyl)-L-lysine:NAD+ oxidoreductase, EC 1.5.1.9
   H2O + NAD + Saccharopine <=> NADH + L-Glutamate + H+ + 2-Aminoadipate 6-semialdehyde  (cytosol)
   Genes: NONBJF_12540

4. 6-Amino-2-oxohexanoate cyclation
   2-Oxo-6-aminocaproate => H2O + H+ + delta1-Piperideine-2-carboxylate  (cytosol)

Genes: NONBJF_07410, NONBJF_15320, NONBJF_12540